Cardiolipin Biosynthesis CL(11:0/a-17:0/22:0/22:0) (SMP0260866)

Organism: Mus musculus
Category: Metabolite Pathway / Metabolic

Summary
Cardiolipin (CL) is an important component of the inner mitochondrial membrane where it constitutes about 20% of the total lipid composition. It is essential for the optimal function of numerous enzymes that are involved in mitochondrial energy metabolism (Wikipedia). Cardiolipin biosynthesis occurs mainly in the mitochondria, but there also exists an alternative synthesis route for CDP-diacylglycerol that takes place in the endoplasmic reticulum. This second route may supplement this pathway. All membrane-localized enzymes are coloured dark green in the image. First, dihydroxyacetone phosphate (or glycerone phosphate) from glycolysis is used by the cytosolic enzyme glycerol-3-phosphate dehydrogenase [NAD(+)] to synthesize sn-glycerol 3-phosphate. Second, the mitochondrial outer membrane enzyme glycerol-3-phosphate acyltransferase esterifies an acyl-group to the sn-1 position of sn-glycerol 3-phosphate to form 1-acyl-sn-glycerol 3-phosphate (lysophosphatidic acid or LPA). Third, the enzyme 1-acyl-sn-glycerol-3-phosphate acyltransferase converts LPA into phosphatidic acid (PA or 1,2-diacyl-sn-glycerol 3-phosphate) by esterifying an acyl-group to the sn-2 position of the glycerol backbone. PA is then transferred to the inner mitochondrial membrane to continue cardiolipin synthesis. Fourth, magnesium-dependent phosphatidate cytidylyltransferase catalyzes the conversion of PA into CDP-diacylglycerol. Fifth, CDP-diacylglycerol--glycerol-3-phosphate 3-phosphatidyltransferase synthesizes phosphatidylglycerophosphate (PGP). Sixth, phosphatidylglycerophosphatase and protein-tyrosine phosphatase dephosphorylates PGP to form phosphatidylglycerol (PG). Last, cardiolipin synthase catalyzes the synthesis of cardiolipin by transferring a phosphatidyl group from a second CDP-diacylglycerol to PG. It requires a divalent metal cation cofactor.

Reactions among these elements
1. Dihydroxyacetone phosphate + NADH => Glycerol 3-phosphate + NAD; catalyst: Glycerol-3-phosphate dehydrogenase [NAD(+)], cytoplasmic (Gpd1)

Proteins
Glycerol-3-phosphate dehydrogenase [NAD(+)], cytoplasmic (Gpd1, P13707); Glycerol-3-phosphate dehydrogenase [NAD(+)], cytoplasmic (Gpd1, Q5DTS5); 1-Acyl-sn-glycerol-3-phosphate acyltransferase epsilon (Agpat5, Q9D1E8); 1-acyl-sn-glycerol-3-phosphate acyltransferase epsilon (Agpat5, Q8CGN6); Phosphatidate cytidylyltransferase 2 (Cds2, Q99L43); Phosphatidate cytidylyltransferase 2 (Cds2, Q6NSU1); CDP-diacylglycerol--glycerol-3-phosphate 3-phosphatidyltransferase, mitochondrial (Pgs1, Q8BHF7); CDP-diacylglycerol--glycerol-3-phosphate 3-phosphatidyltransferase, mitochondrial (Pgs1, Q8R4R7); Phosphatidylglycerophosphatase and protein-tyrosine phosphatase 1 (Ptpmt1, Q66GT5); Phosphatidylglycerophosphatase and protein-tyrosine phosphatase 1 (Ptpmt1, Q9D622); Glycerol-3-phosphate acyltransferase; Cardiolipin synthase

Genes in the diagram
Gpam, Crls1

Metabolites
Anteisoheptadecanoyl-CoA; CDP-DG(22:0/22:0); Coenzyme A; Cytidine monophosphate; Cytidine triphosphate; Dihydroxyacetone phosphate; Glycerol 3-phosphate; Hydrogen Ion; NAD; NADH; PG(16:0/16:0); Phosphate; Pyrophosphate; Undecanoyl-CoA; Water

References
PMID 3027100, PMID 3755721, PMID 3015943, PMID 1721057, PMID 16682971, PMID 16141072